One subsystem of AGORA2 Streptococcus agalactiae GB00965, a genome-scale metabolic model of Streptococcus agalactiae GB00965, version 2.01: 466 reactions and 128 genes (part 1 of 3).

- 1-hydroxy S-ibuprofen-glucuronide [extracellular space] + H+ [extracellular space] -> 1-hydroxy S-ibuprofen-glucuronide [cytosol] + H+ [cytosol]. Glucuronate transport in via proton symport (in),1-hydroxy S-ibuprofen-glucuronide, no gene assigned.
- 1-hydroxy S-ibuprofen [cytosol] -> 1-hydroxy S-ibuprofen [extracellular space]. beta-glucuronidase reaction product export,1-hydroxy S-ibuprofen, no gene assigned.
- 1-OH-midazolam-glucuronide [extracellular space] + H+ [extracellular space] -> 1-OH-midazolam-glucuronide [cytosol] + H+ [cytosol]. Glucuronate transport in via proton symport 1-OH-midazolam-glucuronide, no gene assigned.
- 1-OH-midazolam [cytosol] -> 1-OH-midazolam [extracellular space]. beta-glucuronidase reaction product export 1-OH-midazolam, no gene assigned.
- 2-hydroxy-atorvastatin-acyl-glucuronide [extracellular space] + H+ [extracellular space] -> 2-hydroxy-atorvastatin-acyl-glucuronide [cytosol] + H+ [cytosol]. Glucuronate transport in via proton symport 2-hydroxy-atorvastatin-acyl-glucuronide, no gene assigned.
- 2-hydroxy-atorvastatin-acid / ortho-hydroxy-atorvastatin acid [cytosol] -> 2-hydroxy-atorvastatin-acid / ortho-hydroxy-atorvastatin acid [extracellular space]. beta-glucuronidase reaction product export 2-hydroxy-atorvastatin-acid / ortho-hydroxy-atorvastatin acid, no gene assigned.
- 2-hydroxy-atorvastatin-lactone-glucuronide [extracellular space] + H+ [extracellular space] -> 2-hydroxy-atorvastatin-lactone-glucuronide [cytosol] + H+ [cytosol]. Glucuronate transport in via proton symport 2-hydroxy-atorvastatin-lactone-glucuronide, no gene assigned.
- 2-hydroxy-atorvastatin-lactone / ortho-hydroxy-atorvastatin lactone [cytosol] -> 2-hydroxy-atorvastatin-lactone / ortho-hydroxy-atorvastatin lactone [extracellular space]. beta-glucuronidase reaction product export 2-hydroxy-atorvastatin-lactone / ortho-hydroxy-atorvastatin lactone, no gene assigned.
- 2-hydroxy S-ibuprofen-glucuronide [extracellular space] + H+ [extracellular space] -> 2-hydroxy S-ibuprofen-glucuronide [cytosol] + H+ [cytosol]. Glucuronate transport in via proton symport (in),2-hydroxy S-ibuprofen-glucuronide, no gene assigned.
- 2-hydroxy-S-ibuprofen [cytosol] -> 2-hydroxy-S-ibuprofen [extracellular space]. beta-glucuronidase reaction product export,2-hydroxy-S-ibuprofen, no gene assigned.
- 2-Hydroxy Carbamazepine Glucuronide [extracellular space] + H+ [extracellular space] -> 2-Hydroxy Carbamazepine Glucuronide [cytosol] + H+ [cytosol]. Glucuronate transport in via proton symport 2-Hydroxy Carbamazepine Glucuronide, no gene assigned.
- 2-Hydroxycarbamazepine [cytosol] -> 2-Hydroxycarbamazepine [extracellular space]. beta-glucuronidase reaction product export 2-Hydroxycarbamazepine, no gene assigned.
- 2-Hydroxymetronidazole Glucuronide [extracellular space] + H+ [extracellular space] -> 2-Hydroxymetronidazole Glucuronide [cytosol] + H+ [cytosol]. Glucuronate transport in via proton symport 2-Hydroxymetronidazole Glucuronide, no gene assigned.
- 2-Hydroxymetronidazole [cytosol] -> 2-Hydroxymetronidazole [extracellular space]. beta-glucuronidase reaction product export 2-Hydroxymetronidazole, no gene assigned.
- 3-hydroxy S-ibuprofen-glucuronide [extracellular space] + H+ [extracellular space] -> 3-hydroxy S-ibuprofen-glucuronide [cytosol] + H+ [cytosol]. Glucuronate transport in via proton symport (in),3-hydroxy S-ibuprofen-glucuronide, no gene assigned.
- 3-hydroxy S-ibuprofen [cytosol] -> 3-hydroxy S-ibuprofen [extracellular space]. beta-glucuronidase reaction product export,3-hydroxy S-ibuprofen, no gene assigned.
- 3-methoxy-acetaminophen [cytosol] -> 3-methoxy-acetaminophen [extracellular space]. beta-glucuronidase reaction product export 3-methoxy-acetaminophen, no gene assigned.
- 3-Hydroxy Carbamazepine Glucuronide [extracellular space] + H+ [extracellular space] -> 3-Hydroxy Carbamazepine Glucuronide [cytosol] + H+ [cytosol]. Glucuronate transport in via proton symport 3-Hydroxy Carbamazepine Glucuronide, no gene assigned.
- 3-Hydroxycarbamazepine [cytosol] -> 3-Hydroxycarbamazepine [extracellular space]. beta-glucuronidase reaction product export 3-Hydroxycarbamazepine, no gene assigned.
- 3-Hydroxydesloratadine Glucuronide [extracellular space] + H+ [extracellular space] -> 3-Hydroxydesloratadine Glucuronide [cytosol] + H+ [cytosol]. Glucuronate transport in via proton symport 3-Hydroxydesloratadine Glucuronide, no gene assigned.
- 3-Hydroxydesloratadine [cytosol] -> 3-Hydroxydesloratadine [extracellular space]. beta-glucuronidase reaction product export 3-Hydroxydesloratadine, no gene assigned.
- 3-Hydroxy N-Desethylamiodarone Glucuronide (3-Hydroxy_MDEA_Glc) (M15) [extracellular space] + H+ [extracellular space] -> 3-Hydroxy N-Desethylamiodarone Glucuronide (3-Hydroxy_MDEA_Glc) (M15) [cytosol] + H+ [cytosol]. Glucuronate transport in via proton symport 3-Hydroxy N-Desethylamiodarone Glucuronide (3-Hydroxy_MDEA_Glc) (M15), no gene assigned.
- 3-Hydroxy N-Desethylamiodarone (3-Hydroxy_MDEA) (M8) [cytosol] -> 3-Hydroxy N-Desethylamiodarone (3-Hydroxy_MDEA) (M8) [extracellular space]. beta-glucuronidase reaction product export 3-Hydroxy N-Desethylamiodarone (3-Hydroxy_MDEA) (M8), no gene assigned.
- 3-Hydroxymorphinan O-Glucuronide [extracellular space] + H+ [extracellular space] -> 3-Hydroxymorphinan O-Glucuronide [cytosol] + H+ [cytosol]. Glucuronate transport in via proton symport 3-Hydroxymorphinan O-Glucuronide, no gene assigned.
- 3-Hydroxymorphinan [cytosol] -> 3-Hydroxymorphinan [extracellular space]. beta-glucuronidase reaction product export 3-Hydroxymorphinan, no gene assigned.
- 4-Dehydroxytempol 1-O-Glucuronide [extracellular space] + H+ [extracellular space] -> 4-Dehydroxytempol 1-O-Glucuronide [cytosol] + H+ [cytosol]. Glucuronate transport in via proton symport 4-Dehydroxytempol 1-O-Glucuronide, no gene assigned.
- 4-Dehydroxytempol [cytosol] -> 4-Dehydroxytempol [extracellular space]. beta-glucuronidase reaction product export 4-Dehydroxytempol, no gene assigned.
- 4-OH-midazolam-glucuronide [extracellular space] + H+ [extracellular space] -> 4-OH-midazolam-glucuronide [cytosol] + H+ [cytosol]. Glucuronate transport in via proton symport 4-OH-midazolam-glucuronide, no gene assigned.
- 4-OH-midazolam [cytosol] -> 4-OH-midazolam [extracellular space]. beta-glucuronidase reaction product export 4-OH-midazolam, no gene assigned.
- 4-Hydroxydiclofenac Glucuronide [extracellular space] + H+ [extracellular space] -> 4-Hydroxydiclofenac Glucuronide [cytosol] + H+ [cytosol]. Glucuronate transport in via proton symport 4-Hydroxydiclofenac Glucuronide, no gene assigned.
- 4-Hydroxydiclofenac [cytosol] -> 4-Hydroxydiclofenac [extracellular space]. beta-glucuronidase reaction product export 4-Hydroxydiclofenac, no gene assigned.
- 4-Hydroxybenzyl Ketoprofen Glucuronide [extracellular space] + H+ [extracellular space] -> 4-Hydroxybenzyl Ketoprofen Glucuronide [cytosol] + H+ [cytosol]. Glucuronate transport in via proton symport 4-Hydroxybenzyl Ketoprofen Glucuronide, no gene assigned.
- 4-Hydroxybenzyl Ketoprofen [cytosol] -> 4-Hydroxybenzyl Ketoprofen [extracellular space]. beta-glucuronidase reaction product export 4-Hydroxybenzyl Ketoprofen, no gene assigned.
- 4-Hydroxy Levamisole Glucuronide [extracellular space] + H+ [extracellular space] -> 4-Hydroxy Levamisole Glucuronide [cytosol] + H+ [cytosol]. Glucuronate transport in via proton symport 4-Hydroxy Levamisole Glucuronide, no gene assigned.
- 4-Hydroxy Levamisole (M1) [cytosol] -> 4-Hydroxy Levamisole (M1) [extracellular space]. beta-glucuronidase reaction product export 4-Hydroxy Levamisole (M1), no gene assigned.
- 4-Hydroxymethamphetamine Glucuronide [extracellular space] + H+ [extracellular space] -> 4-Hydroxymethamphetamine Glucuronide [cytosol] + H+ [cytosol]. Glucuronate transport in via proton symport 4-Hydroxymethamphetamine Glucuronide, no gene assigned.
- 4-Hydroxymethamphetamine [cytosol] -> 4-Hydroxymethamphetamine [extracellular space]. beta-glucuronidase reaction product export 4-Hydroxymethamphetamine, no gene assigned.
- 4-Hydroxypropranolol Glucuronide [extracellular space] + H+ [extracellular space] -> 4-Hydroxypropranolol Glucuronide [cytosol] + H+ [cytosol]. Glucuronate transport in via proton symport 4-Hydroxypropranolol Glucuronide, no gene assigned.
- 4-Hydroxypropanolol [cytosol] -> 4-Hydroxypropanolol [extracellular space]. beta-glucuronidase reaction product export 4-Hydroxypropanolol, no gene assigned.
- 4-Hydroxy Triazolam Glucuronide [extracellular space] + H+ [extracellular space] -> 4-Hydroxy Triazolam Glucuronide [cytosol] + H+ [cytosol]. Glucuronate transport in via proton symport 4-Hydroxy Triazolam Glucuronide, no gene assigned.
- 4-Hydroxytriazolam [cytosol] -> 4-Hydroxytriazolam [extracellular space]. beta-glucuronidase reaction product export 4-Hydroxytriazolam, no gene assigned.
- 4-Hydroxyvoriconazole Glucuronide [extracellular space] + H+ [extracellular space] -> 4-Hydroxyvoriconazole Glucuronide [cytosol] + H+ [cytosol]. Glucuronate transport in via proton symport 4-Hydroxyvoriconazole Glucuronide, no gene assigned.
- 4-Hydroxyvoriconazole [cytosol] -> 4-Hydroxyvoriconazole [extracellular space]. beta-glucuronidase reaction product export 4-Hydroxyvoriconazole, no gene assigned.
- 5-hydroxy-fluvastatin-glucuronide [extracellular space] + H+ [extracellular space] -> 5-hydroxy-fluvastatin-glucuronide [cytosol] + H+ [cytosol]. Glucuronate transport in via proton symport 5-hydroxy-fluvastatin-glucuronide, no gene assigned.
- 5-hydroxy-fluvastatin [cytosol] -> 5-hydroxy-fluvastatin [extracellular space]. beta-glucuronidase reaction product export 5-hydroxy-fluvastatin, no gene assigned.
- 5-Hydroxy-Sulfapyridine-O-Glucuronide [extracellular space] + H+ [extracellular space] -> 5-Hydroxy-Sulfapyridine-O-Glucuronide [cytosol] + H+ [cytosol]. Glucuronate transport in via proton symport 5-Hydroxy-Sulfapyridine-O-Glucuronide, no gene assigned.
- 5-Hydroxy-Sulfapyridine [cytosol] -> 5-Hydroxy-Sulfapyridine [extracellular space]. beta-glucuronidase reaction product export 5-Hydroxy-Sulfapyridine, no gene assigned.
- 6-beta-OH-gliclazide-glucuronide [extracellular space] + H+ [extracellular space] -> 6-beta-OH-gliclazide-glucuronide [cytosol] + H+ [cytosol]. Glucuronate transport in via proton symport 6-beta-OH-gliclazide-glucuronide, no gene assigned.
- 6-beta-OH-gliclazide [cytosol] -> 6-beta-OH-gliclazide [extracellular space]. beta-glucuronidase reaction product export 6-beta-OH-gliclazide, no gene assigned.
- 6-hydroxy-fluvastatin-glucuronide [extracellular space] + H+ [extracellular space] -> 6-hydroxy-fluvastatin-glucuronide [cytosol] + H+ [cytosol]. Glucuronate transport in via proton symport 6-hydroxy-fluvastatin-glucuronide, no gene assigned.
- 6-hydroxy-fluvastatin [cytosol] -> 6-hydroxy-fluvastatin [extracellular space]. beta-glucuronidase reaction product export 6-hydroxy-fluvastatin, no gene assigned.
- 7-beta-OH-gliclazide-glucuronide [extracellular space] + H+ [extracellular space] -> 7-beta-OH-gliclazide-glucuronide [cytosol] + H+ [cytosol]. Glucuronate transport in via proton symport (in),7-beta-OH-gliclazide-glucuronide, no gene assigned.
- 7-beta-OH-gliclazide [cytosol] -> 7-beta-OH-gliclazide [extracellular space]. beta-glucuronidase reaction product export,7-beta-OH-gliclazide, no gene assigned.
- 7-hydroxy-Efavirenz Glucuronide [extracellular space] + H+ [extracellular space] -> 7-hydroxy-Efavirenz Glucuronide [cytosol] + H+ [cytosol]. Glucuronate transport in via proton symport 7-hydroxy-Efavirenz Glucuronide, no gene assigned.
- 7-hydroxy-Efavirenz [cytosol] -> 7-hydroxy-Efavirenz [extracellular space]. beta-glucuronidase reaction product export 7-hydroxy-Efavirenz, no gene assigned.
- 8,14-Dihydroxyefavirenz Glucuronide [extracellular space] + H+ [extracellular space] -> 8,14-Dihydroxyefavirenz Glucuronide [cytosol] + H+ [cytosol]. Glucuronate transport in via proton symport 8 14-Dihydroxyefavirenz Glucuronide, no gene assigned.
- 8,14-Dihydroxyefavirenz [cytosol] -> 8,14-Dihydroxyefavirenz [extracellular space]. beta-glucuronidase reaction product export 8 14-Dihydroxyefavirenz, no gene assigned.
- 8-hydroxy-Efavirenz Glucuronide [extracellular space] + H+ [extracellular space] -> 8-hydroxy-Efavirenz Glucuronide [cytosol] + H+ [cytosol]. Glucuronate transport in via proton symport 8-hydroxy-Efavirenz Glucuronide, no gene assigned.
- 8-hydroxy-Efavirenz [cytosol] -> 8-hydroxy-Efavirenz [extracellular space]. beta-glucuronidase reaction product export 8-hydroxy-Efavirenz, no gene assigned.
- Acetaldehyde [extracellular space] <-> Acetaldehyde [cytosol]. Acetaldehyde Reversible Transport, no gene assigned.
- N-acetyl-D-glucosamine [extracellular space] + H+ [extracellular space] -> N-acetyl-D-glucosamine [cytosol] + H+ [cytosol]. N-acetylglucosamine transport via proton symport irreversible, no gene assigned.
- N-acetyl-D-glucosamine [extracellular space] + Phosphoenolpyruvate [cytosol] -> N-acetyl-D-glucosamine 6-phosphate(2-) [cytosol] + Pyruvate [cytosol]. N-Acetyl-D-glucosamine transport via PEP:Pyr PTS (EC 2.7.1.69), encoded by unknown genes and SAG0373_RS0100840.
- Acetaminophen glucuronide [extracellular space] + H+ [extracellular space] -> Acetaminophen glucuronide [cytosol] + H+ [cytosol]. Glucuronate transport in via proton symport Acetaminophen glucuronide, no gene assigned.
- Acetaminophen Glucuronide [extracellular space] + H+ [extracellular space] -> Acetaminophen Glucuronide [cytosol] + H+ [cytosol]. Glucuronate transport in via proton symport Acetaminophen Glucuronide, no gene assigned.
- acetaminophen/ paracetamol [cytosol] -> acetaminophen/ paracetamol [extracellular space]. beta-glucuronidase reaction product export Acetaminophen, no gene assigned.
- N-acetylneuraminate [extracellular space] + ATP [cytosol] + H2O [cytosol] -> N-acetylneuraminate [cytosol] + ADP [cytosol] + H+ [cytosol] + phosphate [cytosol]. N-acetylneuraminic acid uptake via ABC transporter, no gene assigned.
- (R)-Acetoin [extracellular space] <-> (R)-Acetoin [cytosol]. R acetoin diffusion, no gene assigned.
- Acetyl 4-Aminobenzoylglycine Glucuronide [extracellular space] + H+ [extracellular space] -> Acetyl 4-Aminobenzoylglycine Glucuronide [cytosol] + H+ [cytosol]. Glucuronate transport in via proton symport Acetyl 4-Aminobenzoylglycine Glucuronide, no gene assigned.
- Acetyl 4-Aminobenzoylglycine [cytosol] -> Acetyl 4-Aminobenzoylglycine [extracellular space]. beta-glucuronidase reaction product export Acetyl 4-Aminobenzoylglycine, no gene assigned.
- Acetate [extracellular space] <-> Acetate [cytosol]. acetate transporter, no gene assigned.
- Adenosylcobalamin [extracellular space] + ATP [cytosol] + H2O [cytosol] -> Adenosylcobalamin [cytosol] + ADP [cytosol] + H+ [cytosol] + phosphate [cytosol]. Adenosylcobalamin transport via ABC system, encoded by 1154964.3.230_58.peg.
- L-alanyl-L-aspartate [extracellular space] + ATP [cytosol] + H2O [cytosol] -> ADP [cytosol] + L-alanyl-L-aspartate [cytosol] + H+ [cytosol] + phosphate [cytosol]. L-alanyl-L-aspartate transport via ABC system, encoded by SAG0373_RS0105215 or (SAG0373_RS0108755 or SAG0373_RS0105205) or SAG0373_RS0105210 or SAG0373_RS0105195.
- L-alanyl-L-glutamine [extracellular space] + ATP [cytosol] + H2O [cytosol] -> ADP [cytosol] + L-alanyl-L-glutamine [cytosol] + H+ [cytosol] + phosphate [cytosol]. L-alanyl-L-glutamine transport via ABC system, encoded by SAG0373_RS0105215 or (SAG0373_RS0105205 or SAG0373_RS0108755) or SAG0373_RS0105210 or SAG0373_RS0105195.
- L-alanyl-L-glutamate [extracellular space] + ATP [cytosol] + H2O [cytosol] -> ADP [cytosol] + L-alanyl-L-glutamate [cytosol] + H+ [cytosol] + phosphate [cytosol]. L-alanyl-L-glutamate transport via ABC system, encoded by SAG0373_RS0105215 or (SAG0373_RS0108755 or SAG0373_RS0105205) or SAG0373_RS0105210 or SAG0373_RS0105195.
- L-alanylglycine [extracellular space] + ATP [cytosol] + H2O [cytosol] -> ADP [cytosol] + L-alanylglycine [cytosol] + H+ [cytosol] + phosphate [cytosol]. L-alanylglycine transport via ABC system, encoded by SAG0373_RS0105215 or (SAG0373_RS0105205 or SAG0373_RS0108755) or SAG0373_RS0105210 or SAG0373_RS0105195.
- L-alanyl-L-histidine [extracellular space] + ATP [cytosol] + H2O [cytosol] -> ADP [cytosol] + L-alanyl-L-histidine [cytosol] + H+ [cytosol] + phosphate [cytosol]. L-alanyl-L-histidine transport via ABC system, encoded by SAG0373_RS0105215 or (SAG0373_RS0105205 or SAG0373_RS0108755) or SAG0373_RS0105210 or SAG0373_RS0105195.
- L-alanyl-L-leucine [extracellular space] + ATP [cytosol] + H2O [cytosol] -> ADP [cytosol] + L-alanyl-L-leucine [cytosol] + H+ [cytosol] + phosphate [cytosol]. L-alanyl-L-leucine transport via ABC system, encoded by SAG0373_RS0105215 or (SAG0373_RS0108755 or SAG0373_RS0105205) or SAG0373_RS0105210 or SAG0373_RS0105195.
- L-alanyl-L-threonine [extracellular space] + ATP [cytosol] + H2O [cytosol] -> ADP [cytosol] + L-alanyl-L-threonine [cytosol] + H+ [cytosol] + phosphate [cytosol]. L-alanyl-L-threonine transport via ABC system, encoded by SAG0373_RS0105215 or (SAG0373_RS0105205 or SAG0373_RS0108755) or SAG0373_RS0105210 or SAG0373_RS0105195.
- L-alanine [extracellular space] + H+ [extracellular space] <-> L-alanine [cytosol] + H+ [cytosol]. L-Alanine Reversible Transport via Proton Symport, no gene assigned.
- 4-Hydroxyalprazolam Glucuronide [extracellular space] + H+ [extracellular space] -> 4-Hydroxyalprazolam Glucuronide [cytosol] + H+ [cytosol]. Glucuronate transport in via proton symport 4-Hydroxyalprazolam Glucuronide, no gene assigned.
- 4-Hydroxyalprazolam [cytosol] -> 4-Hydroxyalprazolam [extracellular space]. beta-glucuronidase reaction product export 4-Hydroxyalprazolam, no gene assigned.
- Alpha-Hydroxyalprazolam Glucuronide [extracellular space] + H+ [extracellular space] -> Alpha-Hydroxyalprazolam Glucuronide [cytosol] + H+ [cytosol]. Glucuronate transport in via proton symport Alpha-Hydroxyalprazolam Glucuronide, no gene assigned.
- Alpha-Hydroxyalprazolam [cytosol] -> Alpha-Hydroxyalprazolam [extracellular space]. beta-glucuronidase reaction product export Alpha-Hydroxyalprazolam, no gene assigned.
- Desmethylalfentanil Glucuronide (AM14 Glucuronide) [extracellular space] + H+ [extracellular space] -> Desmethylalfentanil Glucuronide (AM14 Glucuronide) [cytosol] + H+ [cytosol]. Glucuronate transport in via proton symport Desmethylalfentanil Glucuronide (AM14 Glucuronide), no gene assigned.
- Desmethylalfentanil (AM14) [cytosol] -> Desmethylalfentanil (AM14) [extracellular space]. beta-glucuronidase reaction product export Desmethylalfentanil (AM14), no gene assigned.
- AM1c (cyclosporine) [cytosol] -> AM1c (cyclosporine) [extracellular space]. beta-glucuronidase reaction product export AM1c (cyclosporine), no gene assigned.
- AM1c-glucuronide (cyclosporine) [extracellular space] + H+ [extracellular space] -> AM1c-glucuronide (cyclosporine) [cytosol] + H+ [cytosol]. Glucuronate transport in via proton symport AM1c-glucuronide (cyclosporine), no gene assigned.
- N-(4-Hydroxyphenyl)Propanamide Glucuronide (AM5 Glucuronide) [extracellular space] + H+ [extracellular space] -> N-(4-Hydroxyphenyl)Propanamide Glucuronide (AM5 Glucuronide) [cytosol] + H+ [cytosol]. Glucuronate transport in via proton symport N-(4-Hydroxyphenyl)Propanamide Glucuronide (AM5 Glucuronide), no gene assigned.
- N-(4-Hydroxyphenyl)Propanamide (AM5) [cytosol] -> N-(4-Hydroxyphenyl)Propanamide (AM5) [extracellular space]. beta-glucuronidase reaction product export N-(4-Hydroxyphenyl)Propanamide (AM5), no gene assigned.
- Desmethylnoralfentanil Glucuronide (AM6 Glucuronide) [extracellular space] + H+ [extracellular space] -> Desmethylnoralfentanil Glucuronide (AM6 Glucuronide) [cytosol] + H+ [cytosol]. Glucuronate transport in via proton symport Desmethylnoralfentanil Glucuronide (AM6 Glucuronide), no gene assigned.
- Desmethylnoralfentanil (AM6) [cytosol] -> Desmethylnoralfentanil (AM6) [extracellular space]. beta-glucuronidase reaction product export Desmethylnoralfentanil (AM6), no gene assigned.
- Carboxylamiodarone Glucuronide (M19) [extracellular space] + H+ [extracellular space] -> Carboxylamiodarone Glucuronide (M19) [cytosol] + H+ [cytosol]. Glucuronate transport in via proton symport Carboxylamiodarone Glucuronide (M19), no gene assigned.
- Carboxylamiodarone (M12) [cytosol] -> Carboxylamiodarone (M12) [extracellular space]. beta-glucuronidase reaction product export Carboxylamiodarone (M12), no gene assigned.
- Amiodarone Glucuronide (M16) [extracellular space] + H+ [extracellular space] -> Amiodarone Glucuronide (M16) [cytosol] + H+ [cytosol]. Glucuronate transport in via proton symport Amiodarone Glucuronide (M16), no gene assigned.
- Amiodarone [cytosol] -> Amiodarone [extracellular space]. beta-glucuronidase reaction product export Amiodarone, no gene assigned.
- Amantadine M6 Glucuronide [extracellular space] + H+ [extracellular space] -> Amantadine M6 Glucuronide [cytosol] + H+ [cytosol]. Glucuronate transport in via proton symport Amantadine M6 Glucuronide, no gene assigned.
- Oxidation Product Of M3 M6 [cytosol] -> Oxidation Product Of M3 M6 [extracellular space]. beta-glucuronidase reaction product export Oxidation Product Of M3 M6, no gene assigned.
- 4-Aminobenzoylglycine Glucuronide [extracellular space] + H+ [extracellular space] -> 4-Aminobenzoylglycine Glucuronide [cytosol] + H+ [cytosol]. Glucuronate transport in via proton symport 4-Aminobenzoylglycine Glucuronide, no gene assigned.
- 4-Aminobenzoylglycine [cytosol] -> 4-Aminobenzoylglycine [extracellular space]. beta-glucuronidase reaction product export 4-Aminobenzoylglycine, no gene assigned.
- Arbutin [extracellular space] + Phosphoenolpyruvate [cytosol] -> Arbutin 6-phosphate [cytosol] + Pyruvate [cytosol]. arbutin transport via PEP:Pyr PTS, encoded by unknown gene and (SAG0373_RS0100995 or SAG0373_RS0104605) and SAG0373_RS0100840 and (SAG0373_RS0100995 or SAG0373_RS0104605) and (SAG0373_RS0100995 or SAG0373_RS0104605).
- L-arabinose [extracellular space] + ATP [cytosol] + H2O [cytosol] -> ADP [cytosol] + L-arabinose [cytosol] + H+ [cytosol] + phosphate [cytosol]. L-arabinose transport via ABC system (EC 3.6.3.17), encoded by SAG0373_RS0107725.
- L-arginine [extracellular space] + ATP [cytosol] + H2O [cytosol] -> ADP [cytosol] + L-arginine [cytosol] + H+ [cytosol] + phosphate [cytosol]. L-arginine transport via ABC system (EC 3.6.3.21), encoded by 1154964.3.1015_30.peg.
- L-arginine [extracellular space] + Ornithine [cytosol] <-> L-arginine [cytosol] + Ornithine [extracellular space]. Y+Lat2 Utilized Transport, encoded by 1154964.3.710.peg or 1154964.3.752.peg.
- L-arginine [extracellular space] + H+ [extracellular space] -> L-arginine [cytosol] + H+ [cytosol]. L arginine transport in via proton symport, no gene assigned.
- Arsenobetaine [extracellular space] + ATP [cytosol] + H2O [cytosol] -> ADP [cytosol] + Arsenobetaine [cytosol] + H+ [cytosol] + phosphate [cytosol]. arsenobetaine transport in via ABC system, encoded by SAG0373_RS0108095 and SAG0373_RS0108100 and SAG0373_RS0108100.
- L-asparagine [extracellular space] + H+ [extracellular space] <-> L-asparagine [cytosol] + H+ [cytosol]. L-asparagine reversible transport via proton symport, no gene assigned.
- L-aspartate [extracellular space] + H+ [extracellular space] <-> L-aspartate [cytosol] + H+ [cytosol]. L-aspartate reversible transport via proton symport, no gene assigned.
- atorvastatin-acid [cytosol] -> atorvastatin-acid [extracellular space]. beta-glucuronidase reaction product export atorvastatin-acid, no gene assigned.
- atorvastatin-acyl-glucuronide / G2 [extracellular space] + H+ [extracellular space] -> atorvastatin-acyl-glucuronide / G2 [cytosol] + H+ [cytosol]. Glucuronate transport in via proton symport atorvastatin-acyl-glucuronide / G2, no gene assigned.
- atorvastatin-ether-glucuronide -G1 [extracellular space] + H+ [extracellular space] -> atorvastatin-ether-glucuronide -G1 [cytosol] + H+ [cytosol]. Glucuronate transport in via proton symport atorvastatin-ether-glucuronide -G1, no gene assigned.
- atorvastatin-lactone-ether-glucuronide / G3 [extracellular space] + H+ [extracellular space] -> atorvastatin-lactone-ether-glucuronide / G3 [cytosol] + H+ [cytosol]. Glucuronate transport in via proton symport atorvastatin-lactone-ether-glucuronide / G3, no gene assigned.
- atorvastatin-lactone [cytosol] -> atorvastatin-lactone [extracellular space]. beta-glucuronidase reaction product export atorvastatin-lactone, no gene assigned.
- Bis-(P-Hydroxy-Phenyl)-Pyridyl-2-Methane Glucuronide [extracellular space] + H+ [extracellular space] -> Bis-(P-Hydroxy-Phenyl)-Pyridyl-2-Methane Glucuronide [cytosol] + H+ [cytosol]. Glucuronate transport in via proton symport Bis-(P-Hydroxy-Phenyl)-Pyridyl-2-Methane Glucuronide, no gene assigned.
- (Bis-(P-Hydroxyphenyl)-Pyridyl-2-Methane [cytosol] -> (Bis-(P-Hydroxyphenyl)-Pyridyl-2-Methane [extracellular space]. beta-glucuronidase reaction product export (Bis-(P-Hydroxyphenyl)-Pyridyl-2-Methane, no gene assigned.
- BILR 355 [cytosol] -> BILR 355 [extracellular space]. beta-glucuronidase reaction product export BILR 355, no gene assigned.
- BILR M10 [extracellular space] + H+ [extracellular space] -> BILR M10 [cytosol] + H+ [cytosol]. Glucuronate transport in via proton symport BILR M10, no gene assigned.
- BILR M12 [extracellular space] + H+ [extracellular space] -> BILR M12 [cytosol] + H+ [cytosol]. Glucuronate transport in via proton symport BILR M12, no gene assigned.
- BILR M14 [cytosol] -> BILR M14 [extracellular space]. beta-glucuronidase reaction product export BILR M14, no gene assigned.
- BILR M15 [extracellular space] + H+ [extracellular space] -> BILR M15 [cytosol] + H+ [cytosol]. Glucuronate transport in via proton symport BILR M15, no gene assigned.
- BILR M16 [extracellular space] + H+ [extracellular space] -> BILR M16 [cytosol] + H+ [cytosol]. Glucuronate transport in via proton symport BILR M16, no gene assigned.
- BILR M7 [cytosol] -> BILR M7 [extracellular space]. beta-glucuronidase reaction product export BILR M7, no gene assigned.
- Bosentan Glucuronide [extracellular space] + H+ [extracellular space] -> Bosentan Glucuronide [cytosol] + H+ [cytosol]. Glucuronate transport in via proton symport Bosentan Glucuronide, no gene assigned.
- Bosentan [cytosol] -> Bosentan [extracellular space]. beta-glucuronidase reaction product export Bosentan, no gene assigned.
- ATP [cytosol] + Biotin [extracellular space] + H2O [cytosol] -> ADP [cytosol] + Biotin [cytosol] + H+ [cytosol] + phosphate [cytosol]. Biotin transport via ABC system, encoded by 1154964.3.2001_16.peg.
- Benzoic Acid Glucuronide [extracellular space] + H+ [extracellular space] -> Benzoic Acid Glucuronide [cytosol] + H+ [cytosol]. Glucuronate transport in via proton symport Benzoic Acid Glucuronide, no gene assigned.
- benzoate [cytosol] -> benzoate [extracellular space]. beta-glucuronidase reaction product export Benzoate, no gene assigned.
- S-carboxy ibuprofen glucuronide [extracellular space] + H+ [extracellular space] -> S-carboxy ibuprofen glucuronide [cytosol] + H+ [cytosol]. Glucuronate transport in via proton symport (in),S-carboxy ibuprofen glucuronide, no gene assigned.
- S-carboxy ibuprofen [cytosol] -> S-carboxy ibuprofen [extracellular space]. beta-glucuronidase reaction product export,S-carboxy ibuprofen, no gene assigned.
- calcium(2+) [extracellular space] + H+ [cytosol] -> calcium(2+) [cytosol] + H+ [extracellular space]. Calcium transport via proton antiport, irreversible, no gene assigned.
- Carbamazepine Glucuronide [extracellular space] + H+ [extracellular space] -> Carbamazepine Glucuronide [cytosol] + H+ [cytosol]. Glucuronate transport in via proton symport Carbamazepine Glucuronide, no gene assigned.
- Carbamazepine [cytosol] -> Carbamazepine [extracellular space]. beta-glucuronidase reaction product export Carbamazepine, no gene assigned.
- CD6168 Glucuronide [extracellular space] + H+ [extracellular space] -> CD6168 Glucuronide [cytosol] + H+ [cytosol]. Glucuronate transport in via proton symport CD6168 Glucuronide, no gene assigned.
- CD6168 [cytosol] -> CD6168 [extracellular space]. beta-glucuronidase reaction product export CD6168, no gene assigned.
- cellobiose [extracellular space] + Phosphoenolpyruvate [cytosol] -> 6-Phospho-beta-D-glucosyl-(1,4)-D-glucose [cytosol] + Pyruvate [cytosol]. cellobiose transport via PEPPyr PTS, encoded by (SAG0373_RS0104825 and SAG0373_RS0104835) or SAG0373_RS0104830.
- ATP [cytosol] + L-cysteinylglycine [extracellular space] + H2O [cytosol] -> ADP [cytosol] + L-cysteinylglycine [cytosol] + H+ [cytosol] + phosphate [cytosol]. L-cysteinylglycine transport via ABC system, encoded by SAG0373_RS0105215 or (SAG0373_RS0108755 or SAG0373_RS0105205) or SAG0373_RS0105210 or SAG0373_RS0105195.
- Chloramphenicol 3-Glucuronide [extracellular space] + H+ [extracellular space] -> Chloramphenicol 3-Glucuronide [cytosol] + H+ [cytosol]. Glucuronate transport in via proton symport Chloramphenicol 3-Glucuronide, no gene assigned.
- ATP [cytosol] + Choline [extracellular space] + H2O [cytosol] -> ADP [cytosol] + Choline [cytosol] + H+ [cytosol] + phosphate [cytosol]. choline transport via ABC system, encoded by SAG0373_RS0106340 and SAG0373_RS0106335 and SAG0373_RS0106345 and SAG0373_RS0106330.
- ATP [cytosol] + Choline sulfate [extracellular space] + H2O [cytosol] -> ADP [cytosol] + Choline sulfate [cytosol] + H+ [cytosol] + phosphate [cytosol]. Choline ABC transport, encoded by SAG0373_RS0106340 and SAG0373_RS0106335 and SAG0373_RS0106345 and SAG0373_RS0106330.
- Carboxycelecoxib Glucuronide [extracellular space] + H+ [extracellular space] -> Carboxycelecoxib Glucuronide [cytosol] + H+ [cytosol]. Glucuronate transport in via proton symport Carboxycelecoxib Glucuronide, no gene assigned.
- Carboxycelecoxib [cytosol] -> Carboxycelecoxib [extracellular space]. beta-glucuronidase reaction product export Carboxycelecoxib, no gene assigned.
- Celecoxib Glucuronide [extracellular space] + H+ [extracellular space] -> Celecoxib Glucuronide [cytosol] + H+ [cytosol]. Glucuronate transport in via proton symport Celecoxib Glucuronide, no gene assigned.
- Celecoxib [cytosol] -> Celecoxib [extracellular space]. beta-glucuronidase reaction product export Celecoxib, no gene assigned.
- Clopidogrel Carboxylic Acid [cytosol] -> Clopidogrel Carboxylic Acid [extracellular space]. beta-glucuronidase reaction product export Clopidogrel Carboxylic Acid, no gene assigned.
- Clopidogrel Acyl-Beta-D-Glucuronide [extracellular space] + H+ [extracellular space] -> Clopidogrel Acyl-Beta-D-Glucuronide [cytosol] + H+ [cytosol]. Glucuronate transport in via proton symport Clopidogrel Acyl-Beta-D-Glucuronide, no gene assigned.
- CO2 [extracellular space] <-> CO2 [cytosol]. CO2 Transporter via Diffusion, no gene assigned.
- Co2+ [cytosol] <-> Co2+ [extracellular space]. cobalt transport in/out via permease (no H+), encoded by SAG0373_RS0101975 or SAG0373_RS0109660 or SAG0373_RS0110250.
- ATP [cytosol] + L-Carnitine [extracellular space] + H2O [cytosol] -> ADP [cytosol] + L-Carnitine [cytosol] + H+ [cytosol] + phosphate [cytosol]. L-carnitine transport via ABC system, encoded by SAG0373_RS0106335 and SAG0373_RS0106340 and SAG0373_RS0106330 and SAG0373_RS0106345.
- cerivastatin-M1 [cytosol] -> cerivastatin-M1 [extracellular space]. beta-glucuronidase reaction product export cerivastatin-M1, no gene assigned.
- cerivastatin-M23 [cytosol] -> cerivastatin-M23 [extracellular space]. beta-glucuronidase reaction product export cerivastatin-M23, no gene assigned.
- ATP [cytosol] + crotonobetaine [extracellular space] + H2O [cytosol] -> ADP [cytosol] + crotonobetaine [cytosol] + H+ [cytosol] + phosphate [cytosol]. Crotono-betaine ABC transport, encoded by SAG0373_RS0108095 and SAG0373_RS0108100 and SAG0373_RS0108100.
- cerivastatin-M1-glucuronide [extracellular space] + H+ [extracellular space] -> cerivastatin-M1-glucuronide [cytosol] + H+ [cytosol]. Glucuronate transport in via proton symport cerivastatin-M1-glucuronide, no gene assigned.
- cerivastatin-M23-glucuronide [extracellular space] + H+ [extracellular space] -> cerivastatin-M23-glucuronide [cytosol] + H+ [cytosol]. Glucuronate transport in via proton symport cerivastatin-M23-glucuronide, no gene assigned.
- ATP [cytosol] + L-cysteine [extracellular space] + H2O [cytosol] -> ADP [cytosol] + L-cysteine [cytosol] + H+ [cytosol] + phosphate [cytosol]. L-cysteine transport via ABC system (EC 3.6.3.21), encoded by 1154964.3.1833_19.peg or 1154964.3.920_19.peg or 1154964.3.921_20.peg.
- Deaminated Amiodarone Glucuronide (M14) [extracellular space] + H+ [extracellular space] -> Deaminated Amiodarone Glucuronide (M14) [cytosol] + H+ [cytosol]. Glucuronate transport in via proton symport Deaminated Amiodarone Glucuronide (M14), no gene assigned.
- Deaminated Amiodarone (M5) [cytosol] -> Deaminated Amiodarone (M5) [extracellular space]. beta-glucuronidase reaction product export Deaminated Amiodarone (M5), no gene assigned.
- Diacetyl [cytosol] + H+ [extracellular space] -> Diacetyl [extracellular space] + H+ [cytosol]. diacetyl transport out via proton antiport, no gene assigned.

Subsystem: Transport, extracellular